AGORA 1.03 Bacteroides caccae ATCC 43185: Unassigned
Organism: Bacteroides caccae ATCC 43185
4 reactions and 6 genes.

1. Oxaloacetate Decarboxylase (OAADC), EC 1.1.1.38, 1.1.1.40, 4.1.1.3
   H+ + Oxaloacetate → CO2 + pyruvate  (cytosol)
   Genes: (411901.7.peg.2590 and 411901.7.peg.2591 and 411901.7.peg.2592 and 411901.7.peg.3393) or 411901.7.peg.2601

2. ATP:(R)-Glycerate 3-Phosphotransferase Ec:2.7.1.31 (r0339)
   ATP + D-glycerate → 3-Phospho-D-glycerate + ADP + H+  (cytosol)

3. Isocitrate:NADP+ Oxidoreductase (Decarboxylating) Ec:1.1.1.42 (r0422)
   Isocitrate + NADP+ ⇌ oxalatosuccinate(3-) + H+ + NADPH  (cytosol)
   Genes: 411901.7.peg.2962

4. Oxalosuccinate:NADP+ Oxidoreductase (Decarboxylating) Ec:1.1.1.42 (r0082)
   oxalatosuccinate(3-) + H+ → 2-Oxoglutarate + CO2  (cytosol)
   Genes: 411901.7.peg.2962

Genes: 411901.7.peg.2590, 411901.7.peg.2591, 411901.7.peg.2592, 411901.7.peg.3393, 411901.7.peg.2601, 411901.7.peg.2962